Nitrogen metabolism in Firmicutes bacterium CAG:552 (metagenomic species pangenome msp_1102)
Subsystem of Gut microbiome atlas model msp_1102, a genome-scale metabolic model of Firmicutes bacterium CAG:552 (metagenomic species pangenome msp_1102). It holds 5 reactions.
The model file names no subsystems; reactions are grouped by the subsystem or pathway that their identifiers have in BiGG, VMH, KEGG or MetaCyc, so a group may be only a fragment of its pathway.

- ADP + Carbamoylphosphate → ATP + H+ + Carbamate in the cytosol. ATP:carbamate phosphotransferase (EC 2.7.2.2), no gene assigned.
- 16 H2O + 16 ATP + N2 + 8 Reducedferredoxin ⇌ 16 ADP + 16 Phosphate + 2 NH3 + 6 H+ + 8 Oxidizedferredoxin + H2 in the cytosol. reduced ferredoxin:dinitrogen oxidoreductase (ATP-hydrolysing) (EC 1.18.6.1), no gene assigned.
- O2 + FMNH2 + Ethylnitronate → H2O + FMN + Acetaldehyde + Nitrite in the cytosol. ethylnitronate:oxygen 2-oxidoreductase (nitrite-forming) (EC 1.13.12.16), no gene assigned.
- 2 H+ + Nitrite + Cytochrome c2+ → H2O + Cytochrome c3+ + NO in the cytosol. Ferrocytochrome-c:oxygen oxidoreductase (EC 1.7.2.1), no gene assigned.
- 2 H2O + NH3 + 6 Cytochrome c3+ → 8 H+ + Nitrite + 6 Cytochrome c2+ in the cytosol. ammonia:ferricytochrome-c oxidoreductase (EC 1.7.2.2), no gene assigned.